# Naphthalene degradation - Amycolatopsis mediterranei U32
KEGG pathway amd00626
Organism: Amycolatopsis mediterranei U32 (Prokaryotes > Bacteria > Actinomycetota > Amycolatopsis)
The steps and any description are KEGG's general ones. This genome's genes are matched to them by orthology.
Class: Metabolism > Xenobiotics biodegradation and metabolism

Reactions:
- 1-Hydroxymethylnaphthalene => 1-Naphthaldehyde. 1-Hydroxymethylnaphthalene + NAD+ <=> 1-Naphthaldehyde + NADH + H+ (R06917, EC 1.1.1.1). Catalysed by alcohol dehydrogenase: adh (AMED_7375); alcohol dehydrogenase, propanol-preferring: adh (AMED_3450), adh (AMED_3504).
- (2-Naphthyl)methanol => 2-Naphthaldehyde. (2-Naphthyl)methanol + NAD+ <=> 2-Naphthaldehyde + NADH + H+ (R06927, EC 1.1.1.1). Catalysed by alcohol dehydrogenase: adh; alcohol dehydrogenase, propanol-preferring: adh.

Compounds on the reference map, across all species:
Catechol; Succinyl-CoA; 2,5-Dihydroxybenzoate; Salicylate; Naphthalene; (2-Naphthyl)methanol; 2,3-Dihydroxytoluene; Naphthalene-1,2-diol; 1-Hydroxy-2-naphthoate; cis-1,2-Dihydronaphthalene-1,2-diol; Salicylaldehyde; trans-o-Hydroxybenzylidenepyruvate; 2-Hydroxychromene-2-carboxylate; 4-Methylcatechol; 1-Methylnaphthalene; cis-1,2-Dihydroxy-1,2-dihydro-8-methylnaphthalene; 1,2-Dihydroxy-8-methylnaphthalene; 2-Hydroxy-8-methylchromene-2-carboxylate; 2-Hydroxy-3-methylbenzalpyruvate; 3-Methylsalicylaldehyde; 3-Methylsalicylate; 1-Hydroxymethylnaphthalene; 1-Naphthaldehyde; 1-Naphthoic acid; cis-1,2-Dihydroxy-1,2-dihydro-8-carboxynaphthalene; 1,2-Dihydroxy-8-carboxynaphthalene; 2-Carboxy-2-hydroxy-8-carboxychromene; 2-Hydroxy-3-carboxybenzalpyruvate; 3-Formylsalicylic acid; 2-Hydroxyisophthalic acid; 2-Methylnaphthalene; 2-Naphthaldehyde; 4-Formylsalicylic acid; 2-Naphthoic acid; cis-1,2-Dihydroxy-1,2-dihydro-7-methylnaphthalene; 4-Methylsalicylate; cis-1,2-Dihydroxy-1,2-dihydro-7-hydroxymethylnaphthalene; 1,2-Dihydroxy-7-hydroxymethylnaphthalene; 2-Hydroxy-7-hydroxymethylchromene-2-carboxylate; 2-Hydroxy-4-hydroxymethylbenzalpyruvate; 4-Hydroxymethylsalicylaldehyde; 4-Hydroxymethylsalicylate; 4-Hydroxymethylcatechol; 5,6,7,8-Tetrahydro-2-naphthoic acid; cis-2-Carboxycyclohexyl-acetic acid; Decahydro-2-naphthoic acid; Tetralin; 2-Naphtylmethylsuccinic acid; Naphthyl-2-methyl-succinyl-CoA; Naphthyl-2-methylene-succinyl-CoA; Naphthyl-2-hydroxymethyl-succinyl CoA; Naphthyl-2-oxomethyl-succinyl-CoA; 2-Naphthoyl-CoA; 1,6-Naphthalenedisulfonic acid; 2,6-Naphthalenedisulfonic acid; 1,2-Dihydroxynaphthalene-6-sulfonate; (Z)-4-(2-Hydroxy-5-sulfonatophenyl)-2-oxo-3-butenoate; 5-Sulfosalicylate; 1-Naphthalenesulfonic acid; 2-Naphthalenesulfonic acid

Related pathways:
- Tyrosine metabolism; Benzoate degradation; Xylene degradation
